One subsystem of Fischerella-sp-NIES-3754 (paromita98/RECONSTRUCTION-OF-GENOME-SCALE-METABOLIC-MODEL), a genome-scale metabolic model of an organism or community that the file does not name: 59 reactions and 2 genes.

- CoA + 3-Oxoadipyl-CoA -> Acetyl-CoA + Succinyl-CoA in the cytosol. Succinyl-CoA:acetyl-CoA C-acyltransferase (EC 2.3.1.9, 2.3.1.16), no gene assigned.
- Acetyl-CoA + Propionyl-CoA <-> CoA + 2-Methylacetoacetyl-CoA in the cytosol. acetyl-CoA:propanoyl-CoA 2-C-acetyltransferase (EC 2.3.1.9, 2.3.1.16), no gene assigned.
- Acetyl-CoA + Butyryl-CoA <-> CoA + 3-Oxohexanoyl-CoA in the cytosol. butanoyl-CoA:acetyl-CoA C-butanoyltransferase (EC 2.3.1.9, 2.3.1.16), no gene assigned.
- NAD + (S)-Hydroxyhexanoyl-CoA <-> H+ + NADH + 3-Oxohexanoyl-CoA in the cytosol. (S)-Hydroxyhexanoyl-CoA:NAD+ oxidoreductase (EC 1.1.1.35), no gene assigned.
- Acetyl-CoA + Octanoyl-CoA <-> CoA + 3-Oxodecanoyl-CoA in the cytosol. Octanoyl-CoA:acetyl-CoA C-acyltransferase (EC 2.3.1.9, 2.3.1.16), no gene assigned.
- NAD + (S)-Hydroxydecanoyl-CoA <-> H+ + NADH + 3-Oxodecanoyl-CoA in the cytosol. (S)-Hydroxydecanoyl-CoA:NAD+ oxidoreductase (EC 1.1.1.35), no gene assigned.
- Acetyl-CoA + Myristoyl-CoA <-> CoA + 3-Oxopalmitoyl-CoA in the cytosol. myristoyl-CoA:acetylCoA C-myristoyltransferase (EC 2.3.1.9, 2.3.1.16), no gene assigned.
- NAD + (S)-3-Hydroxyhexadecanoyl-CoA <-> H+ + NADH + 3-Oxopalmitoyl-CoA in the cytosol. (S)-3-Hydroxyhexadecanoyl-CoA:NAD+ oxidoreductase (EC 1.1.1.35), no gene assigned.
- Acetyl-CoA + Decanoyl-CoA <-> CoA + 3-Oxododecanoyl-CoA in the cytosol. Decanoyl-CoA:acetyl-CoA C-acyltransferase (EC 2.3.1.9, 2.3.1.16), no gene assigned.
- NAD + (S)-3-Hydroxydodecanoyl-CoA <-> H+ + NADH + 3-Oxododecanoyl-CoA in the cytosol. (S)-3-Hydroxydodecanoyl-CoA:NAD+ oxidoreductase (EC 1.1.1.35), no gene assigned.
- Acetyl-CoA + Hexanoyl-CoA <-> CoA + 3-Oxooctanoyl-CoA in the cytosol. Hexanoyl-CoA:acetyl-CoA C-acyltransferase (EC 2.3.1.9, 2.3.1.16), no gene assigned.
- NAD + (S)-Hydroxyoctanoyl-CoA <-> H+ + NADH + 3-Oxooctanoyl-CoA in the cytosol. (S)-Hydroxyoctanoyl-CoA:NAD+ oxidoreductase (EC 1.1.1.35), no gene assigned.
- CoA + Benzoyl acetyl-CoA <-> H+ + Acetyl-CoA + Benzoyl-CoA in the cytosol. rxn03796 (EC 2.3.1.9, 2.3.1.16), no gene assigned.
- Acetyl-CoA + Acyl-CoA <-> CoA + 3-Oxoacyl-CoA in the cytosol. Acyl-CoA:acetyl-CoA C-acyltransferase (EC 2.3.1.9, 2.3.1.16), no gene assigned.
- NAD + (S)-3-Hydroxyacyl-CoA <-> H+ + NADH + 3-Oxoacyl-CoA in the cytosol. (3S)-3-Hydroxyacyl-CoA:NAD+ oxidoreductase (EC 1.1.1.35), no gene assigned.
- Acetyl-CoA + Lauroyl-CoA <-> CoA + 3-Oxotetradecanoyl-CoA in the cytosol. Lauroyl-CoA:acetyl-CoA C-acyltransferase (EC 2.3.1.9, 2.3.1.16), no gene assigned.
- H+ + NADH + 3-Oxotetradecanoyl-CoA -> NAD + (S)-3-Hydroxytetradecanoyl-CoA in the cytosol. (S)-3-Hydroxytetradecanoyl-CoA:NAD+ oxidoreductase (EC 1.1.1.35), no gene assigned.
- (S)-3-Hydroxytetradecanoyl-CoA <-> H2O + (2E)-Tetradecenoyl-CoA in the cytosol. (S)-3-Hydroxytetradecanoyl-CoA hydro-lyase (EC 4.2.1.74), no gene assigned.
- H+ + FAD + Myristoyl-CoA <-> FADH2 + (2E)-Tetradecenoyl-CoA in the cytosol. Tetradecanoyl-CoA:(acceptor) 2,3-oxidoreductase (EC 1.3.8.8), encoded by NZ_AP017305_1_1966615_1964231.
- Acetyl-CoA + OPC6-CoA <-> CoA + 3-Oxo-OPC8-CoA in the cytosol. rxn07681 (EC 2.3.1.9, 2.3.1.16), no gene assigned.
- NAD + 3-Hydroxy-OPC8-CoA <-> H+ + NADH + 3-Oxo-OPC8-CoA in the cytosol. rxn07680 (EC 1.1.1.35), no gene assigned.
- Acetyl-CoA + OPC4-CoA <-> CoA + 3-Oxo-OPC6-CoA in the cytosol. rxn07685 (EC 2.3.1.9, 2.3.1.16), no gene assigned.
- NAD + 3-Hydroxy-OPC6-CoA <-> H+ + NADH + 3-Oxo-OPC6-CoA in the cytosol. rxn07684 (EC 1.1.1.35), no gene assigned.
- Acetyl-CoA + (+)-7-Isojasmonic acid CoA <-> CoA + 3-Oxo-OPC4-CoA in the cytosol. rxn07689 (EC 2.3.1.9, 2.3.1.16), no gene assigned.
- NAD + 3-Hydroxy-OPC4-CoA <-> H+ + NADH + 3-Oxo-OPC4-CoA in the cytosol. rxn07688 (EC 1.1.1.35), no gene assigned.
- Acetyl-CoA + (4Z,7Z,10Z,13Z,16Z,19Z)-Docosahexaenoyl-CoA <-> CoA + (6Z,9Z,12Z,15Z,18Z,21Z)-3-Oxotetracosahexa-6,9,12,15,18,21-enoyl-CoA in the cytosol. rxn07727 (EC 2.3.1.9, 2.3.1.16), no gene assigned.
- NAD + (6Z,9Z,12Z,15Z,18Z,21Z)-3-Hydroxytetracosahexa-6,9,12,15,18,21- enoyl-CoA <-> H+ + NADH + (6Z,9Z,12Z,15Z,18Z,21Z)-3-Oxotetracosahexa-6,9,12,15,18,21-enoyl-CoA in the cytosol. rxn07726 (EC 1.1.1.35, 1.1.1.211), encoded by NZ_AP017305_1_1970422_1968056.
- Acetyl-CoA + (4Z,7Z,10Z,13Z,16Z)-Docosapentaenoyl-CoA <-> CoA + (6Z,9Z,12Z,15Z,18Z)-3-Oxotetracosapenta-6,9,12,15,18-enoyl-CoA in the cytosol. rxn07743 (EC 2.3.1.9, 2.3.1.16), no gene assigned.
- NAD + (6Z,9Z,12Z,15Z,18Z)-3-Hydroxytetracosapenta-6,9,12,15,18-enoyl-CoA <-> H+ + NADH + (6Z,9Z,12Z,15Z,18Z)-3-Oxotetracosapenta-6,9,12,15,18-enoyl-CoA in the cytosol. rxn07742 (EC 1.1.1.35, 1.1.1.211), encoded by NZ_AP017305_1_1970422_1968056.
- CoA + 7-Methyl-3-oxo-6-octenoyl-CoA <-> Acetyl-CoA + 5-Methylhex-4-enoyl-CoA in the cytosol. 7-methyl-3-oxo-6-octenoyl-CoA:acetyl-CoA C-acyltransferase (EC 2.3.1.9, 2.3.1.16), no gene assigned.
- CoA + 5-Methyl-3-oxo-4-hexenoyl-CoA <-> H+ + Acetyl-CoA + Dimethylacryloyl-CoA in the cytosol. 3-methylcrotonyl-CoA:acetyl-CoA C-acyltransferase (EC 2.3.1.9, 2.3.1.16), no gene assigned.
- 3-Hydroxyisovaleryl-CoA <-> H2O + H+ + Dimethylacryloyl-CoA in the cytosol. 3-Hydroxyisopentyl-CoA hydro-lyase (EC 4.2.1.17), no gene assigned.
- 3-Hydroxypropanoyl-CoA <-> H2O + Acrylyl-CoA in the cytosol. 3-Hydroxypropionyl-CoA hydro-lyase (EC 4.2.1.116), no gene assigned.
- H+ + FAD + Octanoyl-CoA <-> FADH2 + (2E)-Octenoyl-CoA in the cytosol. Octanoyl-CoA:oxygen 2-oxidoreductase (EC 1.3.8.8), encoded by NZ_AP017305_1_1966615_1964231.
- (S)-Hydroxyoctanoyl-CoA <-> H2O + (2E)-Octenoyl-CoA in the cytosol. (S)-Hydroxyoctanoyl-CoA hydro-lyase (EC 4.2.1.74), no gene assigned.
- H+ + FAD + Lauroyl-CoA <-> FADH2 + (2E)-Dodecenoyl-CoA in the cytosol. Lauroyl-CoA:(acceptor) 2,3-oxidoreductase (EC 1.3.8.8), encoded by NZ_AP017305_1_1966615_1964231.
- (S)-3-Hydroxydodecanoyl-CoA <-> H2O + (2E)-Dodecenoyl-CoA in the cytosol. (S)-3-Hydroxydodecanoyl-CoA hydro-lyase (EC 4.2.1.74), no gene assigned.
- 2-methyl-3-hydroxy-butyryl-CoA <-> H2O + Tiglyl-CoA in the cytosol. (2S,3S)-3-Hydroxy-2-methylbutanoyl-CoA hydro-liase (EC 4.2.1.17), no gene assigned.
- H2O + H+ + Tiglyl-CoA <-> 3-Hydroxy-2-methyl-butyryl-CoA in the cytosol. Enoyl-CoA-hydratase-1 (EC 4.2.1.17), no gene assigned.
- H2O + Methacrylyl-CoA <-> (S)-3-Hydroxyisobutyryl-CoA in the cytosol. (S)-3-Hydroxyisobutyryl-CoA hydro-lyase (EC 4.2.1.17), no gene assigned.
- (S)-3-Hydroxyhexadecanoyl-CoA <-> H2O + (2E)-Hexadecenoyl-CoA in the cytosol. (S)-3-Hydroxyhexadecanoyl-CoA hydro-lyase (EC 4.2.1.74), no gene assigned.
- (S)-Hydroxydecanoyl-CoA <-> H2O + (2E)-Decenoyl-CoA in the cytosol. (S)-Hydroxydecanoyl-CoA hydro-lyase (EC 4.2.1.74), no gene assigned.
- H+ + FAD + Decanoyl-CoA <-> FADH2 + (2E)-Decenoyl-CoA in the cytosol. Decanoyl-CoA:(acceptor) 2,3-oxidoreductase (EC 1.3.8.8), encoded by NZ_AP017305_1_1966615_1964231.
- (S)-Hydroxyhexanoyl-CoA <-> H2O + (2E)-Hexenoyl-CoA in the cytosol. (S)-Hydroxyhexanoyl-CoA hydro-lyase (EC 4.2.1.74), no gene assigned.
- H+ + FAD + Hexanoyl-CoA <-> FADH2 + (2E)-Hexenoyl-CoA in the cytosol. Hexanoyl-CoA:(acceptor) 2,3-oxidoreductase (EC 1.3.8.8), encoded by NZ_AP017305_1_1966615_1964231.
- CoA + 3alpha,7alpha-Dihydroxy-5beta-24-oxocholestanoyl-CoA -> Propionyl-CoA + Chenodeoxyglycocholoyl-CoA in the cytosol. acetyl-CoA C-acyltransferase, putative / 3-ketoacyl-CoA thiolase, putative (EC 2.3.1.9, 2.3.1.16), no gene assigned.
- H2O + cis-2-Methyl-5-isopropylhexa-2,5-dienoyl-CoA <-> 3-Hydroxy-2,6-dimethyl-5-methylene-heptanoyl-CoA in the cytosol. cis-2-Methyl-5-isopropylhexa-2,5-dienoyl-CoA hydro-lyase (EC 4.2.1.17), no gene assigned.
- H2O + trans-2-Methyl-5-isopropylhexa-2,5-dienoyl-CoA <-> 3-Hydroxy-2,6-dimethyl-5-methylene-heptanoyl-CoA in the cytosol. trans-2-Methyl-5-isopropylhexa-2,5-dienoyl-CoA hydro-lyase (EC 4.2.1.17), no gene assigned.
- H2O + 5-Carboxy-2-pentenoyl-CoA <-> H+ + (3S)-3-Hydroxyadipyl-CoA in the cytosol. (3S)-3-hydroxyacyl-CoA hydro-lyase (EC 4.2.1.17), no gene assigned.
- (S)-3-Hydroxyacyl-CoA <-> H2O + trans-2-Enoyl-CoA in the cytosol. (3S)-3-Hydroxyacyl-CoA hydro-lyase (EC 4.2.1.74), no gene assigned.
- (R)-3-Hydroxyacyl-CoA <-> H2O + cis-2,3-Dehydroacyl-CoA in the cytosol. (3R)-3-Hydroxyacyl-CoA hydro-lyase (EC 4.2.1.17), no gene assigned.
- 3-Hydroxy-OPC8-CoA <-> H2O + trans-2-Enoyl-OPC8-CoA in the cytosol. rxn07679 (EC 4.2.1.74), no gene assigned.
- 3-Hydroxy-OPC6-CoA <-> H2O + trans-2-Enoyl-OPC6-CoA in the cytosol. rxn07683 (EC 4.2.1.74), no gene assigned.
- 3-Hydroxy-OPC4-CoA <-> H2O + trans-2-Enoyl-OPC4-CoA in the cytosol. rxn07687 (EC 4.2.1.74), no gene assigned.
- H2O + (2E)-5-Methylhexa-2,4-dienoyl-CoA <-> 3-Hydroxy-5-methylhex-4-enoyl-CoA in the cytosol. 3-hydroxy-5-methylhex-4-enoyl-CoA hydro-lyase (EC 4.2.1.17), no gene assigned.
- (S)-3-Hydroxyoctadecanoyl-CoA <-> H2O + (2E)-Octadecenoyl-CoA in the cytosol. 3-hydroxyacyl-CoA dehydratase (3-hydroxyoctadecanoyl-CoA) (EC 4.2.1.17), no gene assigned.
- CoA + 3-Oxostearoyl-CoA -> H+ + Acetyl-CoA + Palmitoyl-CoA in the cytosol. 3-ketoacyl-CoA thiolase (EC 2.3.1.9, 2.3.1.16), no gene assigned.
- H+ + FAD + Palmitoyl-CoA -> FADH2 + (2E)-Hexadecenoyl-CoA in the cytosol. Palmitoyl-CoA:oxygen 2-oxidoreductase (EC 1.3.8.8), encoded by NZ_AP017305_1_1966615_1964231.
- H2O + H+ + Methacrylyl-CoA <-> 3-Hydroxyisobutyryl-CoA in the cytosol. Enoyl-CoA hydratase (EC 4.2.1.17), no gene assigned.

Subsystem: (8E,10E)-dodeca-8,10-dienol biosynthesis